A KEGG organism pathway
Organism: Spiroplasma eriocheiris (Prokaryotes > Bacteria > Mycoplasmatota > Spiroplasma)
Derived from the reference map by orthology, which does not show that the pathway is active here.

[Reaction sequence 1 (genes listed for only part of it)]
1. D-Glyceraldehyde 3-phosphate + Pyruvate <=> 1-Deoxy-D-xylulose 5-phosphate. Pyruvate + D-Glyceraldehyde 3-phosphate <=> 1-Deoxy-D-xylulose 5-phosphate + CO2 (R05636, EC 2.2.1.7). Catalysed by 1-deoxy-D-xylulose-5-phosphate synthase: dxs (SERIO_v1c05510).
2. 1-Deoxy-D-xylulose 5-phosphate <=> 2-C-Methyl-D-erythritol 4-phosphate. 2-C-Methyl-D-erythritol 4-phosphate + NADP+ <=> 1-Deoxy-D-xylulose 5-phosphate + NADPH + H+ (R05688, EC 1.1.1.267). Catalysed by 1-deoxy-D-xylulose-5-phosphate reductoisomerase: dxr (SERIO_v1c08690).
3. 2-C-Methyl-D-erythritol 4-phosphate <=> 4-(Cytidine 5'-diphospho)-2-C-methyl-D-erythritol. 2-C-Methyl-D-erythritol 4-phosphate + CTP <=> 4-(Cytidine 5'-diphospho)-2-C-methyl-D-erythritol + Diphosphate (R05633, EC 2.7.7.60). Catalysed by 2-C-methyl-D-erythritol 4-phosphate cytidylyltransferase: ispD (SERIO_v1c00420).
4. 4-(Cytidine 5'-diphospho)-2-C-methyl-D-erythritol <=> 2-Phospho-4-(cytidine 5'-diphospho)-2-C-methyl-D-erythritol. 4-(Cytidine 5'-diphospho)-2-C-methyl-D-erythritol + ATP <=> 2-Phospho-4-(cytidine 5'-diphospho)-2-C-methyl-D-erythritol + ADP (R05634, EC 2.7.1.148). Catalysed by 4-diphosphocytidyl-2-C-methyl-D-erythritol kinase: ispE (SERIO_v1c12190).
5. 2-Phospho-4-(cytidine 5'-diphospho)-2-C-methyl-D-erythritol <=> 2-C-Methyl-D-erythritol 2,4-cyclodiphosphate. 2-Phospho-4-(cytidine 5'-diphospho)-2-C-methyl-D-erythritol <=> 2-C-Methyl-D-erythritol 2,4-cyclodiphosphate + CMP (R05637, EC 4.6.1.12). Catalysed by 2-C-methyl-D-erythritol 2,4-cyclodiphosphate synthase: ispF (SERIO_v1c02280).
6. 2-C-Methyl-D-erythritol 2,4-cyclodiphosphate <=> 1-Hydroxy-2-methyl-2-butenyl 4-diphosphate. 2-C-Methyl-D-erythritol 2,4-cyclodiphosphate + 2 Reduced ferredoxin <=> 1-Hydroxy-2-methyl-2-butenyl 4-diphosphate + H2O + 2 Oxidized ferredoxin (R08689, EC 1.17.7.1). Catalysed by (E)-4-hydroxy-3-methylbut-2-enyl-diphosphate synthase: ispG (SERIO_v1c06690). Alternatively: 1-Hydroxy-2-methyl-2-butenyl 4-diphosphate + H2O + Oxidized flavodoxin <=> 2-C-Methyl-D-erythritol 2,4-cyclodiphosphate + Reduced flavodoxin (R10859, EC 1.17.7.3). Catalysed by (E)-4-hydroxy-3-methylbut-2-enyl-diphosphate synthase: ispG.
7. 1-Hydroxy-2-methyl-2-butenyl 4-diphosphate <=> Isopentenyl diphosphate. 1-Hydroxy-2-methyl-2-butenyl 4-diphosphate + 2 Reduced ferredoxin + 2 H+ <=> Isopentenyl diphosphate + 2 Oxidized ferredoxin + H2O (R05884, EC 1.17.7.4). Catalysed by 4-hydroxy-3-methylbut-2-en-1-yl diphosphate reductase: ispH (SERIO_v1c08570).
8. Isopentenyl diphosphate <=> Dimethylallyl diphosphate. Reaction R01123. No gene is listed for this step.

[Further reactions]
  Pyruvate <=> (S)-2-Acetolactate. (S)-2-Acetolactate + CO2 <=> 2 Pyruvate (R00226, EC 2.2.1.6). Catalysed by acetolactate synthase I/II/III large subunit: SERIO_v1c12110.
  2-Oxobutanoate <=> (S)-2-Aceto-2-hydroxybutanoate. Pyruvate + 2-Oxobutanoate <=> (S)-2-Aceto-2-hydroxybutanoate + CO2 (R08648, EC 2.2.1.6). Catalysed by acetolactate synthase I/II/III large subunit: SERIO_v1c12110.
  Glycine <=> L-Serine. 5,10-Methylenetetrahydrofolate + Glycine + H2O <=> Tetrahydrofolate + L-Serine (R00945, EC 2.1.2.1). Catalysed by glycine hydroxymethyltransferase: glyA (SERIO_v1c11790).
  Glycine <=> Ammonia. Glycine + Tetrahydrofolate + NAD+ <=> 5,10-Methylenetetrahydrofolate + Ammonia + CO2 + NADH + H+ (R01221, EC 1.4.1.27). Catalysed by dihydrolipoyl dehydrogenase: pdhD (SERIO_v1c03440).
  5-Amino-6-(5'-phospho-D-ribitylamino)uracil <=> 5-Amino-6-(1-D-ribitylamino)uracil. 5-Amino-6-(5'-phospho-D-ribitylamino)uracil + H2O <=> 5-Amino-6-(1-D-ribitylamino)uracil + Orthophosphate (R07280, EC 3.1.3.104). Catalysed by 5-amino-6-(5-phospho-D-ribitylamino)uracil phosphatase: yitU (SERIO_v1c01750).
  Riboflavin <=> FMN. ATP + Riboflavin <=> ADP + FMN (R00549, EC 2.7.1.26). Catalysed by riboflavin kinase / FMN adenylyltransferase: ribC (SERIO_v1c07920).
  FMN <=> FAD. ATP + FMN <=> Diphosphate + FAD (R00161, EC 2.7.7.2). Catalysed by riboflavin kinase / FMN adenylyltransferase: ribC.
  D-Fructose 6-phosphate <=> D-Mannose 6-phosphate. D-Mannose 6-phosphate <=> D-Fructose 6-phosphate (R00772, EC 5.3.1.8). Catalysed by mannose-6-phosphate isomerase: manA (SERIO_v1c00900).
  Anthraniloyl-CoA <=> 2-Methylquinolin-4-ol. Anthraniloyl-CoA + 2 Malonyl-CoA <=> 2-Methylquinolin-4-ol + 3 CO2 + 3 CoA (R12049, EC 2.3.1.-). Catalysed by acyl carrier protein: SERIO_v1c11000.
  L-Methionine <=> S-Adenosyl-L-methionine. Orthophosphate + Diphosphate + S-Adenosyl-L-methionine <=> ATP + L-Methionine + H2O (R00177, EC 2.5.1.6). Catalysed by S-adenosylmethionine synthetase: metK (SERIO_v1c01470).
  Carbamoyl phosphate <=> L-Citrulline. Carbamoyl phosphate + L-Ornithine <=> Orthophosphate + L-Citrulline (R01398, EC 2.1.3.3). Catalysed by ornithine carbamoyltransferase: arcB (SERIO_v1c01950).
  trans,trans-Farnesyl diphosphate <=> di-trans,poly-cis-Undecaprenyl diphosphate. trans,trans-Farnesyl diphosphate + 8 Isopentenyl diphosphate <=> di-trans,poly-cis-Undecaprenyl diphosphate + 8 Diphosphate (R06447, EC 2.5.1.31). Catalysed by undecaprenyl diphosphate synthase: uppS (SERIO_v1c08710).
  Pyruvate <=> Phosphoenolpyruvate. ATP + Pyruvate <=> ADP + Phosphoenolpyruvate (R00200, EC 2.7.1.40). Catalysed by pyruvate kinase: pyk (SERIO_v1c07380).
  Pyruvate <=> Acetyl-CoA. Pyruvate + CoA + NAD+ <=> Acetyl-CoA + CO2 + NADH + H+ (R00209, EC 1.2.1.104). Catalysed by pyruvate dehydrogenase E1 component subunit alpha: pdhA (SERIO_v1c03410); pyruvate dehydrogenase E1 component subunit beta: pdhB (SERIO_v1c03420); dihydrolipoyl dehydrogenase: pdhD; pyruvate dehydrogenase E2 component (dihydrolipoyllysine-residue acetyltransferase): pdhC (SERIO_v1c03430).
  Dimethylallyl diphosphate <=> tRNA containing 6-isopentenyladenosine. Dimethylallyl diphosphate + tRNA adenine <=> Diphosphate + tRNA containing 6-isopentenyladenosine (R01122, EC 2.5.1.75). Catalysed by tRNA dimethylallyltransferase: miaA (SERIO_v1c06440).
  Dimethylallyl diphosphate <=> 1-Hydroxy-2-methyl-2-butenyl 4-diphosphate. Dimethylallyl diphosphate + 2 Oxidized ferredoxin + H2O <=> 1-Hydroxy-2-methyl-2-butenyl 4-diphosphate + 2 Reduced ferredoxin + 2 H+ (R08210, EC 1.17.7.4). Catalysed by 4-hydroxy-3-methylbut-2-en-1-yl diphosphate reductase: ispH.
  (S)-2-Acetolactate <=> (R)-Acetoin. (S)-2-Acetolactate <=> (R)-Acetoin + CO2 (R02948, EC 4.1.1.5). Catalysed by acetolactate decarboxylase: alsD (SERIO_v1c12100).
  2-Oxoglutarate <=> Succinyl-CoA. 2-Oxoglutarate + CoA + NAD+ <=> Succinyl-CoA + CO2 + NADH + H+ (R08549, EC 1.2.1.105). Catalysed by dihydrolipoyl dehydrogenase: pdhD.
  3-Phospho-D-glycerate <=> 3-Phospho-D-glyceroyl phosphate. ATP + 3-Phospho-D-glycerate <=> ADP + 3-Phospho-D-glyceroyl phosphate (R01512, EC 2.7.2.3). Catalysed by phosphoglycerate kinase: pgk (SERIO_v1c10600).
  L-Serine <=> Pyruvate. L-Serine <=> Pyruvate + Ammonia (R00220, EC 4.3.1.19). Catalysed by threonine dehydratase: tdcB (SERIO_v1c01610).
  L-Cystathionine <=> L-Homocysteine. L-Cystathionine + H2O <=> L-Homocysteine + Ammonia + Pyruvate (R01286, EC 4.4.1.13). Catalysed by cysteine-S-conjugate beta-lyase: SERIO_v1c00970, patB (SERIO_v1c06070), patB (SERIO_v1c08900), SERIO_v1c11070.
  2-Phospho-D-glycerate <=> Phosphoenolpyruvate. 2-Phospho-D-glycerate <=> Phosphoenolpyruvate + H2O (R00658, EC 4.2.1.11). Catalysed by enolase 1/2/3: eno (SERIO_v1c09710).
  2-Phospho-D-glycerate <=> 3-Phospho-D-glycerate (R01518, EC 5.4.2.12). Catalysed by 2,3-bisphosphoglycerate-independent phosphoglycerate mutase: pgm (SERIO_v1c09250).
  Ammonia <=> Carbamoyl phosphate. ATP + Ammonia + HCO3- <=> ADP + Carbamoyl phosphate + H2O (R00150, EC 2.7.2.2). Catalysed by carbamate kinase: arcC (SERIO_v1c01970).
  Phosphatidate <=> CDP-diacylglycerol. CTP + Phosphatidate <=> Diphosphate + CDP-diacylglycerol (R01799, EC 2.7.7.41). Catalysed by phosphatidate cytidylyltransferase: cdsA (SERIO_v1c08700).
  Phosphatidate <=> 1-Acyl-sn-glycerol 3-phosphate. Phosphatidate + CoA <=> 1-Acyl-sn-glycerol 3-phosphate + Acyl-CoA (R02241, EC 2.3.1.51). Catalysed by 1-acyl-sn-glycerol-3-phosphate acyltransferase: plsC (SERIO_v1c04600).
  sn-Glycerol 3-phosphate <=> Glycerone phosphate. sn-Glycerol 3-phosphate + NAD+ <=> Glycerone phosphate + NADH + H+ (R00842, EC 1.1.1.94). Catalysed by glycerol-3-phosphate dehydrogenase (NAD(P)+): gpsA (SERIO_v1c03680).
  sn-Glycerol 3-phosphate <=> Glycerone phosphate. sn-Glycerol 3-phosphate + NADP+ <=> Glycerone phosphate + NADPH + H+ (R00844, EC 1.1.1.94). Catalysed by glycerol-3-phosphate dehydrogenase (NAD(P)+): gpsA.
  sn-Glycerol 3-phosphate <=> 1-Acyl-sn-glycerol 3-phosphate. Acyl phosphate + sn-Glycerol 3-phosphate <=> 1-Acyl-sn-glycerol 3-phosphate + Orthophosphate (R12241, EC 2.3.1.275). Catalysed by acyl phosphate:glycerol-3-phosphate acyltransferase: plsY (SERIO_v1c05910), plsY (SERIO_v1c08720).
  D-Ribulose 5-phosphate <=> D-Xylulose 5-phosphate (R01529, EC 5.1.3.1). Catalysed by ribulose-phosphate 3-epimerase: rpe (SERIO_v1c09760), rpe (SERIO_v1c10050).
  D-Fructose 6-phosphate <=> D-Fructose 1,6-bisphosphate. ATP + D-Fructose 6-phosphate <=> ADP + D-Fructose 1,6-bisphosphate (R00756, EC 2.7.1.11). Catalysed by 6-phosphofructokinase 1: pfkA (SERIO_v1c07390).
  D-Fructose 1,6-bisphosphate <=> Glycerone phosphate + D-Glyceraldehyde 3-phosphate (R01068, EC 4.1.2.13). Catalysed by fructose-bisphosphate aldolase, class II: fbaA (SERIO_v1c12120).
  D-Glyceraldehyde 3-phosphate <=> Glycerone phosphate (R01015, EC 5.3.1.1). Catalysed by triosephosphate isomerase (TIM): tpiA (SERIO_v1c10540).
  D-Glyceraldehyde 3-phosphate <=> 3-Phospho-D-glyceroyl phosphate. D-Glyceraldehyde 3-phosphate + Orthophosphate + NAD+ <=> 3-Phospho-D-glyceroyl phosphate + NADH + H+ (R01061, EC 1.2.1.12). Catalysed by glyceraldehyde 3-phosphate dehydrogenase (phosphorylating): gap (SERIO_v1c10450).
  D-Glyceraldehyde 3-phosphate + D-Fructose 6-phosphate <=> D-Erythrose 4-phosphate + D-Xylulose 5-phosphate. D-Fructose 6-phosphate + D-Glyceraldehyde 3-phosphate <=> D-Erythrose 4-phosphate + D-Xylulose 5-phosphate (R01067, EC 2.2.1.1). Catalysed by transketolase: tkt (SERIO_v1c05860).
  D-Glyceraldehyde 3-phosphate + Sedoheptulose 7-phosphate <=> D-Xylulose 5-phosphate + D-Ribose 5-phosphate. Sedoheptulose 7-phosphate + D-Glyceraldehyde 3-phosphate <=> D-Ribose 5-phosphate + D-Xylulose 5-phosphate (R01641, EC 2.2.1.1). Catalysed by transketolase: tkt.
  D-Ribose 5-phosphate <=> 5-Phospho-alpha-D-ribose 1-diphosphate. ATP + D-Ribose 5-phosphate <=> AMP + 5-Phospho-alpha-D-ribose 1-diphosphate (R01049, EC 2.7.6.1). Catalysed by ribose-phosphate pyrophosphokinase: prs (SERIO_v1c10740).
  D-Ribose 5-phosphate <=> D-Ribulose 5-phosphate (R01056, EC 5.3.1.6). Catalysed by ribose 5-phosphate isomerase B: rpiB (SERIO_v1c10770).
  D-Fructose 6-phosphate <=> D-Fructose 1,6-bisphosphate. D-Fructose 1,6-bisphosphate + H2O <=> D-Fructose 6-phosphate + Orthophosphate (R00762, EC 3.1.3.11). Catalysed by fructose-1,6-bisphosphatase II: glpX (SERIO_v1c01710).
  2-Oxoadipate <=> Glutaryl-CoA. 2-Oxoadipate + CoA + NAD+ <=> Glutaryl-CoA + CO2 + NADH + H+ (R01933, EC 1.2.1.-). Catalysed by dihydrolipoyl dehydrogenase: pdhD.
  L-Arginine <=> L-Citrulline. L-Arginine + H2O <=> L-Citrulline + Ammonia (R00552, EC 3.5.3.6). Catalysed by arginine deiminase: arcA (SERIO_v1c01940).
  Agmatine <=> N-Carbamoylputrescine. Agmatine + H2O <=> N-Carbamoylputrescine + Ammonia (R01416, EC 3.5.3.12). Catalysed by agmatine deiminase: aguA (SERIO_v1c11450).
  D-Glucose 1-phosphate <=> alpha-D-Glucose 6-phosphate (R00959, EC 5.4.2.2). Catalysed by phosphoglucomutase: manB (SERIO_v1c10250).
  alpha-D-Glucose 6-phosphate <=> beta-D-Glucose 6-phosphate (R02739, EC 5.3.1.9). Catalysed by glucose-6-phosphate isomerase: pgi (SERIO_v1c02660).
  alpha-D-Glucose 6-phosphate <=> beta-D-Fructose 6-phosphate (R02740, EC 5.3.1.9). Catalysed by glucose-6-phosphate isomerase: pgi.
  alpha-D-Glucose 6-phosphate <=> D-Fructose 6-phosphate (R13199, EC 5.3.1.9). Catalysed by glucose-6-phosphate isomerase: pgi.
  D-Glucose 1-phosphate <=> D-Glucose 6-phosphate (R08639, EC 5.4.2.2). Catalysed by phosphoglucomutase: manB.
  D-Glucose 6-phosphate <=> D-Glucose. ATP + D-Glucose <=> ADP + D-Glucose 6-phosphate (R00299, EC 2.7.1.2). Catalysed by glucokinase: glk (SERIO_v1c01090).
  D-Glucose 6-phosphate <=> D-Fructose 6-phosphate (R00771, EC 5.3.1.9). Catalysed by glucose-6-phosphate isomerase: pgi.
  L-Threonine <=> 2-Oxobutanoate. L-Threonine <=> 2-Oxobutanoate + Ammonia (R00996, EC 4.3.1.19). Catalysed by threonine dehydratase: tdcB.
  Aminofructose 6-phosphate <=> Iminoerythrose 4-phosphate. Aminofructose 6-phosphate + D-Ribose 5-phosphate <=> Iminoerythrose 4-phosphate + Sedoheptulose 7-phosphate (R06590, EC 2.2.1.1). Catalysed by transketolase: tkt.
  AMP <=> ADP. ATP + AMP <=> 2 ADP (R00127, EC 2.7.4.3). Catalysed by adenylate kinase: adk (SERIO_v1c03060).
  IMP <=> Xanthosine 5'-phosphate. IMP + NAD+ + H2O <=> Xanthosine 5'-phosphate + NADH + H+ (R01130, EC 1.1.1.205). Catalysed by IMP dehydrogenase: guaB (SERIO_v1c12380).
  Xanthosine 5'-phosphate <=> Xanthine. Xanthosine 5'-phosphate + Diphosphate <=> Xanthine + 5-Phospho-alpha-D-ribose 1-diphosphate (R02142, EC 2.4.2.8). Catalysed by hypoxanthine phosphoribosyltransferase: hprT (SERIO_v1c09700), hprT (SERIO_v1c10320).
  Xanthosine <=> Xanthine. Xanthosine + Orthophosphate <=> Xanthine + alpha-D-Ribose 1-phosphate (R02297, EC 2.4.2.1). Catalysed by purine-nucleoside phosphorylase: deoD (SERIO_v1c03310).
  L-Asparagine <=> L-Aspartate. ATP + L-Aspartate + Ammonia <=> AMP + Diphosphate + L-Asparagine (R00483, EC 6.3.1.1). Catalysed by aspartate--ammonia ligase: asnA (SERIO_v1c00410).
  (S)-Lactate <=> Pyruvate. (S)-Lactate + NAD+ <=> Pyruvate + NADH + H+ (R00703, EC 1.1.1.27). Catalysed by L-lactate dehydrogenase: ldh (SERIO_v1c08230).
  Ethanol <=> Acetaldehyde. Ethanol + NAD+ <=> Acetaldehyde + NADH + H+ (R00754, EC 1.1.1.1). Catalysed by acetaldehyde dehydrogenase / alcohol dehydrogenase: adhE (SERIO_v1c04740).
  beta-D-Glucose <=> beta-D-Glucose 6-phosphate. ATP + beta-D-Glucose <=> ADP + beta-D-Glucose 6-phosphate (R01600, EC 2.7.1.2). Catalysed by glucokinase: glk.
  Apo-[acyl-carrier protein] <=> Acyl-carrier protein. CoA + Apo-[acyl-carrier protein] <=> Adenosine 3',5'-bisphosphate + Acyl-carrier protein (R01625, EC 2.7.8.7). Catalysed by holo-[acyl-carrier protein] synthase: acpS (SERIO_v1c07450).
  alpha-D-Glucose <=> alpha-D-Glucose 6-phosphate. ATP + alpha-D-Glucose <=> ADP + alpha-D-Glucose 6-phosphate (R01786, EC 2.7.1.2). Catalysed by glucokinase: glk.
  1-(5'-Phosphoribosyl)-5-amino-4-(N-succinocarboxamide)-imidazole <=> 1-(5'-Phosphoribosyl)-5-amino-4-imidazolecarboxamide. 1-(5'-Phosphoribosyl)-5-amino-4-(N-succinocarboxamide)-imidazole <=> Fumarate + 1-(5'-Phosphoribosyl)-5-amino-4-imidazolecarboxamide (R04559, EC 4.3.2.2). Catalysed by adenylosuccinate lyase: purB (SERIO_v1c02540).
  Enzyme N6-(dihydrolipoyl)lysine + NAD+ <=> Enzyme N6-(lipoyl)lysine + NADH + H+ (R07618, EC 1.8.1.4). Catalysed by dihydrolipoyl dehydrogenase: pdhD.
  Sinigrin-6-phosphate + H2O <=> Allyl isothiocyanate + Sulfate + D-Glucose 6-phosphate (R13792, EC 3.2.1.86). Catalysed by 6-phospho-beta-glucosidase: bgl (SERIO_v1c00990), bglA (SERIO_v1c01060).

[Other genes on the map]
  plsX (SERIO_v1c01840): glycerol-3-phosphate acyltransferase PlsX [K03621; EC 2.3.1.274]

The pathway described above: Biosynthesis of secondary metabolites - Spiroplasma eriocheiris
KEGG pathway seri01110
Class: Pathway map

[Related pathways]
  Glycolysis / Gluconeogenesis; Citrate cycle (TCA cycle); Pentose phosphate pathway; Ascorbate and aldarate metabolism; Arginine biosynthesis; Purine metabolism; Alanine, aspartate and glutamate metabolism; Glycine, serine and threonine metabolism; Cysteine and methionine metabolism; Valine, leucine and isoleucine degradation; Valine, leucine and isoleucine biosynthesis; Cyanoamino acid metabolism; Starch and sucrose metabolism; Streptomycin biosynthesis; Glycerophospholipid metabolism; Glyoxylate and dicarboxylate metabolism; Butanoate metabolism; Riboflavin metabolism; Pantothenate and CoA biosynthesis; Porphyrin metabolism; Terpenoid backbone biosynthesis
